Alternate Carbon and Nitrogen source, D Amino acids Metabolism in an organism or community that the file does not name
Subsystem of 12633 (SBRG/Pseudomonas_putida_GEMs), a genome-scale metabolic model of an organism or community that the file does not name. It holds 9 reactions and 4 genes.
The model file names no subsystems; reactions are grouped by the subsystem or pathway that their identifiers have in BiGG, VMH, KEGG or MetaCyc, so a group may be only a fragment of its pathway.

1. D Amino acid dehydrogenase tyr D (DAAD11), EC 1.4.99.1
   FAD + H2O + D Tyrosine => 3-(4-Hydroxyphenyl)pyruvate + FADH2 + Ammonium  (cytosol)
   Genes: PP_5270 or PP_2246

2. D Amino acid dehydrogenase val D (DAAD12), EC 1.4.99.1
   FAD + H2O + D Valine => 3-Methyl-2-oxobutanoate + FADH2 + Ammonium  (cytosol)
   Genes: PP_5270 or PP_2246

3. D Amino acid dehydrogenase arg D (DAAD2), EC 1.4.99.1
   D-Arginine + FAD + H2O => 2-Oxoarginine + FADH2 + Ammonium  (cytosol)
   Genes: PP_5270 or PP_2246

4. D Amino acid dehydrogenase leu D (DAAD3), EC 1.4.99.1
   FAD + H2O + D Leucine => 4-Methyl-2-oxopentanoate + FADH2 + Ammonium  (cytosol)
   Genes: PP_5270 or PP_2246

5. D Amino acid dehydrogenase D met (DAAD4), EC 1.4.99.1
   FAD + H2O + D-Methionine => 2-keto-4-methylthiobutyrate + FADH2 + Ammonium  (cytosol)
   Genes: PP_5270 or PP_2246

6. D Amino acid dehydrogenase orn D (DAAD5), EC 1.4.99.1
   FAD + H2O + D-Ornithine => 5-Amino-2-oxopentanoate + FADH2 + Ammonium  (cytosol)
   Genes: PP_5270 or PP_2246

7. D Amino acid dehydrogenase pro D (DAAD7), EC 1.4.99.1
   FAD + D-Proline => 1-Pyrroline-2-carboxylate + FADH2 + H+  (cytosol)
   Genes: PP_5270 or PP_2246

8. Delta1 piperideine 2 carboxylate reductase (1P2CBXLR), EC 1.5.1.21
   1-Pyrroline-2-carboxylate + 2 H+ + NADPH => NADP+ + L-Proline  (cytosol)
   Genes: PP_3591 or 12633_04779

9. D Amino acid dehydrogenase ser D (DAAD8), EC 1.4.99.1
   FAD + H2O + D-Serine => FADH2 + Hydroxypyruvate + Ammonium  (cytosol)
   Genes: PP_5270

Genes: PP_3591, 12633_04779, PP_5270, PP_2246